Pentose and glucuronate interconversions in Carnobacterium maltaromaticum
Subsystem of Carnobacterium_maltaromaticum_A40_bc84_testmultiplegenomes (TheMEMOLab/SalmonMicrobialGenomeAtlas_SMGA), a genome-scale metabolic model of Carnobacterium maltaromaticum. It holds 5 reactions and 8 genes.

1. L-arabinitol:NADP oxidoreductase (ABTOXy)
   L-arabinitol + NADP+ ⇌ L-arabinose + H+ + NADPH  (cytosol)
   Genes: Carnobacterium_maltaromaticum_A40_bc84__testmultiplegenomes.RAST.CDS.3949 or Carnobacterium_maltaromaticum_A40_bc84__testmultiplegenomes.RAST.CDS.1279

2. 3-keto-L-gulonate 6-phosphate decarboxylase (KG6PDC), EC 4.1.1.85
   3-keto-L-gulonate-6-phosphate + H+ → CO2 + L-Xylulose 5-phosphate  (cytosol)
   Genes: Carnobacterium_maltaromaticum_A40_bc84__testmultiplegenomes.RAST.CDS.1613 or Carnobacterium_maltaromaticum_A40_bc84__testmultiplegenomes.RAST.CDS.1612

3. L-ribulose-5-phosphate 3-epimerase (RB5PE)
   L-Ribulose 5-phosphate ⇌ L-Xylulose 5-phosphate  (cytosol)
   Genes: Carnobacterium_maltaromaticum_A40_bc84__testmultiplegenomes.RAST.CDS.1614

4. L-ribulose-phosphate 4-epimerase (RBP4E), EC 5.1.3.4
   L-Ribulose 5-phosphate ⇌ D-xylulose 5-phosphate(2-)  (cytosol)
   Genes: Carnobacterium_maltaromaticum_A40_bc84__testmultiplegenomes.RAST.CDS.1615 or Carnobacterium_maltaromaticum_A40_bc84__testmultiplegenomes.RAST.CDS.1616

5. UDPglucoseNAD+ oxidoreductase (UDPGDr)
   H2O + 2 NAD+ + UDPglucose ⇌ 3 H+ + 2 NADH + UDP-D-glucuronate  (cytosol)
   Genes: Carnobacterium_maltaromaticum_A40_bc84__testmultiplegenomes.RAST.CDS.3438